One subsystem of 29466.62 (emmamglass/PATHGENN), a genome-scale metabolic model of Veillonella parvula: 12 reactions and 16 genes.
The model file names no subsystems; reactions are grouped by the subsystem or pathway that their identifiers have in BiGG, VMH, KEGG or MetaCyc, so a group may be only a fragment of its pathway.
The model names genes by KEGG entries, such as lkf:DNL43_07305. These are probably homologs, not this organism's own genes.

reaction | equation | compartment | EC | gene rule | PMID
N6-Acetyl-LL-2,6-diaminoheptanedioate amidohydrolase | N-acetyl-LL-2,6-diaminopimelate + H2O ⇌ LL-2,6-Diaminopimelate + Acetate | cytosol | 3.5.1.47 | lkf:DNL43_07305 | -
DAPE | LL-2,6-Diaminopimelate ⇌ meso-2,6-Diaminopimelate | cytosol | 5.1.1.7 | vpr:Vpar_1575 | -
DAP-decarboxylase | meso-2,6-Diaminopimelate + H+ → L-Lysine + CO2 | cytosol | 4.1.1.20 | vpr:Vpar_1032 or caer:CSV91_01285 | -
meso-2,6-diaminoheptanedioate:NADP+ oxidoreductase (deaminating) | H2O + NADP + meso-2,6-Diaminopimelate ⇌ L-2-Amino-6-oxopimelate + NADPH + NH3 + H+ | cytosol | 1.4.1.16 | vpr:Vpar_0329 | -
Udp-N-Acetylmuramoyl-L-Alanyl-D-Glutamate:(L)-Meso-2,6-Diaminoheptanedioate Gamma-Ligase (Adp-Forming) | UDP-N-acetylmuramoyl-L-alanyl-D-glutamate + ATP + meso-2,6-Diaminopimelate → UDP-N-acetylmuramoyl-L-alanyl-D-gamma-glutamyl-meso-2-6-diaminopimelate + ADP + Phosphate + H+ | cytosol | 6.3.2.13 | vpr:Vpar_1117 | -
UDP-N-acetylmuramoyl-L-alanyl-D-glutamyl-meso-2,6-diaminopimeloyl-D-alanyl-D-alanine synthetase | Ala-Ala + UDP-N-acetylmuramoyl-L-alanyl-D-gamma-glutamyl-meso-2-6-diaminopimelate + ATP ⇌ UDP-N-acetylmuramoyl-L-alanyl-D-glutamyl-6-carboxy-L-lysyl-D-alanyl- D-alanine + ADP + Phosphate + H+ | cytosol | 6.3.2.10, 6.3.2.15 | halk:CUU95_12670 or vpr:Vpar_1116 or net:Neut_0908 or hmo:HM1_1592 or dsf:UWK_01734 | -
Ll-Dap Aminotransferase | 2-Oxoglutarate + LL-2,6-Diaminopimelate → H2O + L-Glutamate + H+ + tetrahydrodipicolinate | cytosol | 2.6.1.83 | vpr:Vpar_0331 | -
N-Succinyl-L-2,6-Diaminoheptanedioate:2-Oxoglutarate Amino-Transferase | N-Succinyl-L-2,6-diaminopimelate + 2-Oxoglutarate ⇌ N-Succinyl-L-2-amino-6-oxopimelate + L-Glutamate | cytosol | 2.6.1.17 | vpr:Vpar_1305 | -
2-Aminoadipic Aminotransferase | L-2-Aminoadipate + 2-Oxoglutarate ⇌ 2-Oxoadipate + L-Glutamate | cytosol | 2.6.1.39 | vpr:Vpar_0748 | -
(S)-2,3,4,5-tetrahydropyridine-2,6-dicarboxylate:NAD(P)+ oxidoreductase | tetrahydrodipicolinate + NAD ⇌ Dihydrodipicolinate + NADH + H+ | cytosol | 1.3.1.26 | vpr:Vpar_0928 | -
(S)-2,3,4,5-tetrahydropyridine-2,6-dicarboxylate:NAD(P)+ oxidoreductase | NADP + tetrahydrodipicolinate ⇌ NADPH + H+ + Dihydrodipicolinate | cytosol | 1.3.1.26 | vpr:Vpar_0928 | -
N-Succinyl-LL-2,6-diaminoheptanedioate amidohydrolase | N-Succinyl-L-2,6-diaminopimelate + H2O ⇌ Succinate + LL-2,6-Diaminopimelate | cytosol | 3.5.1.18 | tro:trd_1071 | -

Genes: vpr:Vpar_0928, lkf:DNL43_07305, halk:CUU95_12670, vpr:Vpar_1116, net:Neut_0908, hmo:HM1_1592, dsf:UWK_01734, vpr:Vpar_1032, caer:CSV91_01285, vpr:Vpar_1575, vpr:Vpar_1305, vpr:Vpar_0331, vpr:Vpar_0329, tro:trd_1071, vpr:Vpar_0748, vpr:Vpar_1117

Subsystem: Lysine biosynthesis